EMBL GEMs Dechlorosoma suillum PS: Valine, leucine, and isoleucine metabolism
Organism: Dechlorosoma suillum PS
15 reactions and 15 genes.
The model file names no subsystems; reactions are grouped by the subsystem or pathway that their identifiers have in BiGG, VMH, KEGG or MetaCyc, so a group may be only a fragment of its pathway.

reaction | equation | compartment | EC | gene rule | PMID
ACLS: Acetolactate synthase | H+ + 2 Pyruvate -> (S)-2-Acetolactate + CO2 | cytosol | 2.2.1.6 | (WP_014236997.1 and WP_014236998.1) or (WP_014238536.1 and WP_014238537.1) | -
KARA1: Ketol-acid reductoisomerase (2,3-dihydroxy-3-methylbutanoate) | (R)-2,3-Dihydroxy-3-methylbutanoate + NADP+ <-> (S)-2-Acetolactate + H+ + NADPH | cytosol | 1.1.1.86 | WP_014238535.1 | -
DHAD1: Dihydroxy-acid dehydratase (2,3-dihydroxy-3-methylbutanoate) | (R)-2,3-Dihydroxy-3-methylbutanoate -> 3-Methyl-2-oxobutanoate + H2O | cytosol | 4.2.1.9 | WP_014236225.1 | -
IPPS: 2-isopropylmalate synthase | 3-Methyl-2-oxobutanoate + Acetyl-CoA + H2O -> 3-Carboxy-3-hydroxy-4-methylpentanoate + CoA + H+ | cytosol | 2.3.3.13 | WP_014238239.1 or WP_014238527.1 | -
IPPMIb: 2-isopropylmalate hydratase | 2-Isopropylmaleate + H2O <-> 3-Carboxy-3-hydroxy-4-methylpentanoate | cytosol | 4.2.1.33 | WP_014238213.1 or (WP_014238211.1 and WP_014238213.1) | -
VALTA: Valine transaminase | 2-Oxoglutarate + L-Valine <-> 3-Methyl-2-oxobutanoate + L-Glutamate | cytosol | 2.6.1.6 | WP_014237097.1 or WP_014238349.1 | -
ILETA: Isoleucine transaminase | 2-Oxoglutarate + L-Isoleucine <-> (S)-3-Methyl-2-oxopentanoate + L-Glutamate | cytosol | 2.6.1.42 | WP_014237097.1 or WP_014238349.1 | -
LEUTAi: Leucine transaminase (irreversible) | 4-Methyl-2-oxopentanoate + L-Glutamate -> 2-Oxoglutarate + L-Leucine | cytosol | 2.6.1.67 | WP_014236977.1 or WP_014237097.1 or WP_014238349.1 | -
IPMD: 3-isopropylmalate dehydrogenase | 3-Carboxy-2-hydroxy-4-methylpentanoate + NAD+ -> 3-Carboxy-4-methyl-2-oxopentanoate + H+ + NADH | cytosol | 1.1.1.85 | WP_014238210.1 | -
OMCDC: 2-Oxo-4-methyl-3-carboxypentanoate decarboxylation | 3-Carboxy-4-methyl-2-oxopentanoate + H+ -> 4-Methyl-2-oxopentanoate + CO2 | cytosol | 1.1.1.85 | none (spontaneous) | -
IPPMIa: 3-isopropylmalate dehydratase | 3-Carboxy-2-hydroxy-4-methylpentanoate <-> 2-Isopropylmaleate + H2O | cytosol | 4.2.1.33 | WP_014238213.1 or (WP_014238211.1 and WP_014238213.1) | -
THRD_L: L-threonine deaminase | L-Threonine -> 2-Oxobutanoate + Ammonium | cytosol | 4.3.1.19 | WP_014235838.1 | -
ACHBS: 2-aceto-2-hydroxybutanoate synthase | 2-Oxobutanoate + H+ + Pyruvate -> (S)-2-Aceto-2-hydroxybutanoate + CO2 | cytosol | 2.2.1.6 | (WP_014236997.1 and WP_014236998.1) or (WP_014238536.1 and WP_014238537.1) | -
KARA2: Ketol-acid reductoisomerase (2-Acetolactate) | (S)-2-Aceto-2-hydroxybutanoate + H+ + NADPH <-> (R)-2,3-Dihydroxy-3-methylpentanoate + NADP+ | cytosol | 1.1.1.86 | WP_014238535.1 | -
DHAD2: Dihydroxy-acid dehydratase (2,3-dihydroxy-3-methylpentanoate) | (R)-2,3-Dihydroxy-3-methylpentanoate -> (S)-3-Methyl-2-oxopentanoate + H2O | cytosol | 4.2.1.9 | WP_014236225.1 | -